AGORA2 Clostridium perfringens B str ATCC 3626: genome-scale metabolic model of Clostridium perfringens B str ATCC 3626 (version 2.01)
AGORA2 reconstructs the metabolism of human-associated microbes: drafts from KBase/ModelSEED refined with the DEMETER pipeline (Heinken et al. 2023, PMID 36658342).

The model has 1634 reactions, 1588 metabolites and 995 genes. Metabolites by compartment: cytosol 1418, extracellular space 170.

Subsystems (reactions, genes):
- Exchange/demand reaction: 183, 123
- Glycerophospholipid metabolism: 174, 61
- Transport, extracellular: 164, 115
- Fatty acid synthesis: 104, 9
- Nucleotide interconversion: 63, 51
- Xenobiotics metabolism: 46, 32
- Cell wall biosynthesis: 40, 33
- Glycolysis/gluconeogenesis: 35, 60
- Starch and sucrose metabolism: 31, 27
- Pyruvate metabolism: 28, 44
- Folate metabolism: 27, 32
- Vitamin B12 metabolism: 27, 17
- Methionine and cysteine metabolism: 23, 27
- Pyrimidine synthesis: 23, 36
- Arginine and proline metabolism: 22, 45
- Fatty acid oxidation: 22, 12
- Fructose and mannose metabolism: 19, 29
- Flavonoid, isoflavonoid, and polyphenol metabolism: 19, 12
- Ubiquinone and other terpenoid-quinone biosynthesis: 18, 2
- Peptide metabolism: 18, 9
- NAD metabolism: 18, 26
- Pyrimidine catabolism: 17, 20
- Pentose phosphate pathway: 17, 32
- Purine catabolism: 16, 23
- Aminosugar metabolism: 16, 31
- Terpenoid backbone biosynthesis: 16, 16
- Citric acid cycle: 15, 4
- Phenylalanine metabolism: 15, 19
- Pentose and glucuronate interconversions: 14, 19
- Glycine, serine, alanine, and threonine metabolism: 14, 24
- Propanoate metabolism: 13, 22
- Miscellaneous: 13, 26
- Drug metabolism: 13, 5
- Tryptophan metabolism: 12, 9
- Lysine metabolism: 12, 15
- Thiamine metabolism: 12, 17
- Vitamin B2 metabolism: 12, 15
- Reactions with no subsystem: 12, 14
- Plant polysaccharide degradation: 11, 12
- Purine synthesis: 11, 14
- CoA synthesis: 10, 13
- Bile acid metabolism: 10, 5
- Inositol phosphate metabolism: 9, 16
- Butanoate metabolism: 9, 9
- Valine, leucine, and isoleucine metabolism: 9, 5
- Alanine and aspartate metabolism: 9, 18
- Galactose metabolism: 9, 24
- Beta-alanine metabolism: 8, 14
- Histidine metabolism: 8, 14
- Glutamate metabolism: 8, 18
- Sulfur metabolism: 7, 14
- Urea cycle: 7, 14
- Glutathione metabolism: 7, 15
- Heme synthesis: 7, 4
- Glyoxylate and dicarboxylate metabolism: 7, 8
- Tyrosine metabolism: 6, 21
- Sphingolipid metabolism: 6, 17
- Vitamin B6 metabolism: 6, 4
- Caffeine metabolism: 5, 3
- N-glycan degradation: 5, 12
- Cholesterol metabolism: 5, 6
- O-glycan degradation: 5, 2
- Zeatin biosynthesis: 4, 5
- Methane metabolism: 4, 3
- Steroid metabolism: 4, 5
- Nucleotide salvage pathway: 4, 7
- Ascorbate and aldarate metabolism: 4, 4
- Phenylpropanoid biosynthesis: 4, 2
- Nucleotide sugar metabolism: 4, 8
- Geraniol degradation: 4, 7
- Vitamin A metabolism: 4, 9
- Biotin metabolism: 3, 5
- Benzoate degradation: 3, 3
- Tetrahydrobiopterin metabolism: 3, 2
- Others: 3, 5
- Xylene degradation: 3, 3
- Bile acid synthesis: 3, 7
- Fatty acid biosynthesis: 3, 1
- Selenoamino acid metabolism: 3, 5
- Chlorocyclohexane and chlorobenzene degradation: 2, 1
- Cyanoamino acid metabolism: 2, 6
- Toluene degradation: 2, 2
- Aminobenzoate degradation: 2, 7
- Tropane, piperidine and pyridine alkaloid biosynthesis: 2, 2
- Atrazine degradation: 2, 5
- Vitamin C metabolism: 2, 2
- Nitrogen metabolism: 2, 3
- Squalene and cholesterol synthesis: 2, 4
- tRNA Charging: 2, 3
- Biosynthesis of siderophore group nonribosomal peptides: 2, 4
- Lipopolysaccharide biosynthesis: 2, 3
- Taurine and hypotaurine metabolism: 2, 4
- Histone phosphorylation: 2, 6
- Limonene and pinene degradation: 2, 2
- Chloroalkane and chloroalkene degradation: 2, 3
- ROS detoxification: 2, 3
- Indole alkaloid biosynthesis: 1, 1
- C5-branched dibasic acid metabolism: 1, 1
- Nicotine degradation: 1, 1
- Heparan sulfate degradation: 1, 4
- Glycosphingolipid metabolism: 1, 10
- Arachidonic acid metabolism: 1, 1
- Primary amine metabolism: 1, 1
- Naphthalene degradation: 1, 2
- Oxalate metabolism: 1, 1
- Oxidative phosphorylation: 1, 2
- Isoquinoline alkaloid biosynthesis: 1, 1
- Carbon fixation in photosynthetic organisms: 1, 6
- Unassigned: 1, 3